One subsystem of Path2Models BMID000000141141, a genome-scale metabolic model of Agrobacterium radiobacter (strain K84 / ATCC BAA-868): 2 reactions and 4 genes.
The model assigns no subsystems; reactions are grouped by the KEGG pathway of their KEGG reaction, so a group may be only a fragment of its pathway. Arrows are two-way because the pipeline did not curate directions.

- H(+) + NADH(2-) + ethylbenzene + dioxygen <-> cis-1,2-dihydro-3-ethylcatechol + NAD(+) in the intracellular. R05440 (EC 1.14.12.-), encoded by Arad_1563 or Arad_9582 or Arad_9583. KEGG R05440.
- CoA + 3-oxo-3-phenylpropionyl-CoA <-> acetyl-CoA(4-) + benzoyl-CoA in the intracellular. R05506 (EC 2.3.1.-, 2.3.1.16), encoded by Arad_0283. KEGG R05506.

Subsystem: Ethylbenzene degradation